AGORA 1.03 Curtobacterium flaccumfaciens UCD-AKU: Citric acid cycle
Organism: Curtobacterium flaccumfaciens UCD-AKU
22 reactions and 20 genes.

- Citrate <-> Isocitrate in the cytosol. Aconitase (EC 4.2.1.3), encoded by 1292022.3.peg.2192.
- cis-Aconitate + H2O <-> Isocitrate in the cytosol. aconitase (half-reaction B, Isocitrate hydro-lyase) (EC 4.2.1.3), encoded by g.31863.CDS.2435 and g.31863.CDS.2435.
- Isocitrate + NADP+ -> 2-Oxoglutarate + CO2 + NADPH in the cytosol. Isocitrate Dehydrogenase (NADP), encoded by 1292022.3.peg.783.
- 2-Oxoglutarate + H+ + Thiamine diphosphate -> 3-Carboxy-1-hydroxypropyl-ThPP + CO2 in the cytosol. 2-oxoglutarate dehydrogenase, encoded by g.31863.CDS.1785.
- 3-Carboxy-1-hydroxypropyl-ThPP + lipoamide <-> S-Succinyldihydrolipoamide + Thiamine diphosphate in the cytosol. 3-Carboxy-1-hydroxypropyl-ThPP:lipoamide, encoded by g.31863.CDS.1785.
- Citrate <-> cis-Aconitate + H2O in the cytosol. aconitase (half-reaction A, Citrate hydro-lyase) (EC 4.2.1.3), encoded by g.31863.CDS.2435 and g.31863.CDS.2435.
- Citrate -> acetate + Oxaloacetate in the cytosol. Citrate Lyase (EC 4.1.3.6), encoded by g.31863.CDS.1881.
- FAD + (S)-malate(2-) <-> FADH2 + Oxaloacetate in the cytosol. (S)-Malate:FAD oxidoreductase, encoded by g.31863.CDS.1275.
- ITP(3-) + Oxaloacetate -> CO2 + IDP(3-) + Phosphoenolpyruvate in the cytosol. ITP oxaloacetate carboxy lyase adding ITP phosphoenolpyruvate forming, irreversible, encoded by g.31863.CDS.1695.
- Citrate + CoA + H+ <-> Acetyl-CoA + H2O + Oxaloacetate in the cytosol. Oxaloacetate synthase, reversible, encoded by 1292022.3.peg.3313.
- FADH2 + Ubiquinone-8 <-> FAD + Ubiquinol-8 in the cytosol. succinate dehyrdogenase, encoded by (g.31863.CDS.1768 and g.31863.CDS.1186) or g.31863.CDS.1520 or g.31863.CDS.1888.
- Fumarate + Menaquinol 8 -> Menaquinone 8 + Succinate in the cytosol. fumarate reductase, encoded by 1292022.3.peg.1739 and 1292022.3.peg.1740 and 1292022.3.peg.1741 and 1292022.3.peg.1742.
- (S)-malate(2-) + Menaquinone 8 -> Menaquinol 8 + Oxaloacetate in the cytosol. Malate dehydrogenase (menaquinone 8 as acceptor), encoded by 1292022.3.peg.1684.
- Menaquinone 8 + Succinate -> Fumarate + Menaquinol 8 in the cytosol. succinate dehydrogenase (irreversible) (menaquinone8), encoded by 1292022.3.peg.1739 and 1292022.3.peg.1740 and 1292022.3.peg.1741 and 1292022.3.peg.1742.
- 2-Demethylmenaquinol 8 + Fumarate -> 2-Demethylmenaquinone 8 + Succinate in the cytosol. fumarate reductase (EC 1.3.99.1), encoded by 1292022.3.peg.1739 and 1292022.3.peg.1740 and 1292022.3.peg.1741 and 1292022.3.peg.1742.
- FAD + Succinate <-> FADH2 + Fumarate in the cytosol. succinate dehydrogenase (EC 1.3.5.1), encoded by g.31863.CDS.1520 or g.31863.CDS.1888 or (g.31863.CDS.1768 and g.31863.CDS.1186 and unknown gene).
- Fumarate + Ubiquinol-8 -> Ubiquinone-8 + Succinate in the cytosol. fumarate reductase, no gene assigned.
- Ubiquinone-8 + Succinate -> Fumarate + Ubiquinol-8 in the cytosol. succinate dehydrogenase (irreversible), encoded by 1292022.3.peg.1739 and 1292022.3.peg.1740 and 1292022.3.peg.1741 and 1292022.3.peg.1742.
- Fumarate + H2O <-> (S)-malate(2-) in the cytosol. Fumarase (EC 4.2.1.2), encoded by 1292022.3.peg.2829.
- (S)-malate(2-) + Ubiquinone-8 -> Oxaloacetate + Ubiquinol-8 in the cytosol. Malate dehydrogenase (ubiquinone 8 as acceptor), encoded by 1292022.3.peg.1684.
- ATP + CoA + Succinate <-> ADP + phosphate + Succinyl-CoA in the cytosol. succinyl-CoA synthetase (ADP-forming) (EC 6.2.1.5), encoded by 1292022.3.peg.1159 or 1292022.3.peg.1160.
- dihydrolipoamide + Succinyl-CoA -> S-Succinyldihydrolipoamide + CoA in the cytosol. succinyl-CoA:enzyme N6-(dihydrolipoyl)lysine S-succinyltransferase, irreversible, encoded by g.31863.CDS.1785.

Genes: g.31863.CDS.1785, 1292022.3.peg.2192, g.31863.CDS.2435, g.31863.CDS.1881, 1292022.3.peg.1739, 1292022.3.peg.1740, 1292022.3.peg.1741, 1292022.3.peg.1742, 1292022.3.peg.2829, 1292022.3.peg.783, g.31863.CDS.1275, 1292022.3.peg.1684, g.31863.CDS.1695, 1292022.3.peg.3313, g.31863.CDS.1520, g.31863.CDS.1888, g.31863.CDS.1768, g.31863.CDS.1186, 1292022.3.peg.1159, 1292022.3.peg.1160